# Starch and sucrose metabolism - Betaproteobacteria bacterium UKL13-2
KEGG pathway beb00500
Organism: Betaproteobacteria bacterium UKL13-2 (Prokaryotes > Bacteria > Betaproteobacteria > unclassified Betaproteobacteria)
Projected from a reference pathway through KEGG orthologs, so not all of it need apply to this organism.
Class: Metabolism > Carbohydrate metabolism

[Reactions]
- D-Glucose 1-phosphate => UDP-glucose. UTP + D-Glucose 1-phosphate <=> Diphosphate + UDP-glucose (R00289, EC 2.7.7.9). Catalysed by UTP--glucose-1-phosphate uridylyltransferase: AEM42_12465.
- D-Glucose 1-phosphate <=> D-Glucose 6-phosphate (R08639, EC 5.4.2.2). Catalysed by phosphomannomutase / phosphoglucomutase: AEM42_07000.
- D-Glucose => D-Glucose 6-phosphate. ATP + D-Glucose <=> ADP + D-Glucose 6-phosphate (R00299, EC 2.7.1.2). Catalysed by glucokinase: AEM42_02480.
- D-Glucose 6-phosphate <=> D-Fructose 6-phosphate (R00771, EC 5.3.1.9). Catalysed by glucose-6-phosphate isomerase: AEM42_06905.
